Path2Models BMID000000142095: Sulfur metabolism
Organism: Lactobacillus helveticus R0052
3 reactions and 3 genes.
The model assigns no subsystems; reactions are grouped by the KEGG pathway of their KEGG reaction, so a group may be only a fragment of its pathway. Arrows are two-way because the pipeline did not curate directions.

1. O3-acetyl-L-serine:hydrogen-sulfide 2-amino-2-carboxyethyltransferase (MNXR30965_i), EC 2.5.1.47, 2.5.1.49, 2.5.1.65, 4.2.99.8
   acetate + L-cysteine zwitterion <-> O-acetyl-L-serine zwitterion + hydrogen sulfide  (intracellular)
   Genes: R0052_11200

2. acetyl-CoA:L-serine O-acetyltransferase (MNXR4808_i), EC 2.3.1.30
   CoA + O-acetyl-L-serine zwitterion <-> acetyl-CoA(4-) + L-serine  (intracellular)
   Genes: R0052_11210

3. Succinyl-CoA:L-homoserine O-succinyltransferase (MNXR3051_i), EC 2.3.1.46
   CoA + O-succinyl-L-homoserinate(1-) <-> L-homoserine zwitterion + succinyl-CoA(5-)  (intracellular)
   Genes: R0052_04880

Genes: R0052_11200, R0052_11210, R0052_04880